C_beijerinckii_13821 (DriesClose/Validation-PaRMMoSaHN): NAD phosphorylation and dephosphorylation
Organism: an organism or community that the file does not name
11 reactions and 2 genes.

reaction | equation | compartment | EC | gene rule | PMID
rxn00077_c0: ATP:NAD+ 2'-phosphotransferase | ATP + NAD -> H+ + ADP + NADP | cytosol | 2.7.1.23 | EGBHEG_22080 | -
rxn00743_c0: Glycerone phosphate phosphohydrolase (alkaline optimum) | H2O + Glycerone-phosphate -> Phosphate + Glycerone | cytosol | 3.1.3.2 | EGBHEG_24515 | -
rxn01539_c0: thiamin monophosphate phosphohydrolase | H2O + Thiamine phosphate -> Phosphate + Thiamin | cytosol | 3.1.3.2 | EGBHEG_24515 | -
rxn02166_c0: 4-Nitrophenyl phosphate phosphohydrolase | H2O + 4-Nitrophenyl phosphate -> Phosphate + PNP | cytosol | 3.1.3.2 | EGBHEG_24515 | -
rxn03167_c0: 2-Amino-4-hydroxy-6-(erythro-1,2,3-trihydroxypropyl) dihydropteridine triphosphate phosphohydrolase (alkaline optimum) | 3 H2O + 7,8-Dihydroneopterin 3'-triphosphate -> 3 Phosphate + 2 H+ + Dihydroneopterin | cytosol | 3.1.3.2, 3.1.3.1 | EGBHEG_24515 | -
rxn10056_c0: NAD kinase (GTP) | NAD + GTP -> H+ + NADP + GDP | cytosol | 2.7.1.23 | EGBHEG_22080 | -
rxn10057_c0: NAD kinase (dATP) | NAD + dATP -> H+ + NADP + dADP | cytosol | 2.7.1.23 | EGBHEG_22080 | -
rxn10058_c0: NAD kinase (dGTP) | NAD + dGTP -> H+ + NADP + dGDP | cytosol | 2.7.1.23 | EGBHEG_22080 | -
rxn10059_c0: NAD kinase (dCTP) | NAD + dCTP -> H+ + NADP + dCDP | cytosol | 2.7.1.23 | EGBHEG_22080 | -
rxn10060_c0: NAD kinase (dTTP) | NAD + TTP -> H+ + NADP + dTDP | cytosol | 2.7.1.23 | EGBHEG_22080 | -
rxn25123_c0: alkaline phosphatase | H2O + ethylphosphate -> Phosphate + Ethanol | cytosol | 3.1.3.2, 3.1.3.1 | EGBHEG_24515 | -